# Benzoate degradation - Enterobacteriaceae bacterium FGI 57
KEGG pathway ebf00362
Organism: Enterobacteriaceae bacterium FGI 57 (Prokaryotes > Bacteria > Enterobacteria > unclassified Enterobacteriaceae)
Genes are placed on KEGG's reference pathway by orthology. The organism may not use every step.
Class: Metabolism > Xenobiotics biodegradation and metabolism

## Catechol ortho-cleavage, catechol => 3-oxoadipate (module M00568, complete in this genome)
1. Catechol => cis,cis-Muconate. Catechol + Oxygen <=> cis,cis-Muconate (R00817, EC 1.13.11.1). Catalysed by catechol 1,2-dioxygenase: D782_1312, D782_2129.
2. cis,cis-Muconate <=> (S)-5-Oxo-2,5-dihydrofuran-2-acetate (R06989, EC 5.5.1.1). Catalysed by muconate cycloisomerase: D782_2127.
3. (S)-5-Oxo-2,5-dihydrofuran-2-acetate <=> 2-Oxo-2,3-dihydrofuran-5-acetate (R06990, EC 5.3.3.4). Catalysed by muconolactone D-isomerase: D782_2128.
4. 2-Oxo-2,3-dihydrofuran-5-acetate => 3-Oxoadipate. 2-Oxo-2,3-dihydrofuran-5-acetate + H2O <=> 3-Oxoadipate (R02991, EC 3.1.1.24). Catalysed by 3-oxoadipate enol-lactonase: D782_2087.

## Further reactions
Cyclohexane-1-carboxylate => trans-4-Hydroxycyclohexanecarboxylate. Cyclohexane-1-carboxylate + 2 Reduced ferredoxin + Oxygen + 2 H+ <=> trans-4-Hydroxycyclohexanecarboxylate + 2 Oxidized ferredoxin + H2O (R13327, EC 1.14.15.40). Catalysed by 3-phenylpropionate/trans-cinnamate dioxygenase ferredoxin reductase component: D782_0770, D782_1127; ferredoxin, 2Fe-2S: D782_1147; cyclohexane-1-carboxylate 4-trans-hydroxylase: D782_1435.
2-Hydroxy-2,4-pentadienoate => 4-Hydroxy-2-oxopentanoate. 2-Hydroxy-2,4-pentadienoate + H2O <=> 4-Hydroxy-2-oxopentanoate (R02601, EC 4.2.1.80). Catalysed by 2-keto-4-pentenoate hydratase: D782_1985.
4-Hydroxy-2-oxopentanoate => Acetaldehyde + Pyruvate. Acetaldehyde + Pyruvate <=> 4-Hydroxy-2-oxopentanoate (R00750, EC 4.1.3.39). Catalysed by 4-hydroxy 2-oxovalerate aldolase: D782_1987.
Acetaldehyde <=> Acetyl-CoA. Acetaldehyde + CoA + NAD+ <=> Acetyl-CoA + NADH + H+ (R00228, EC 1.2.1.10). Catalysed by acetaldehyde dehydrogenase: D782_1986.
2-Hydroxymuconate <=> gamma-Oxalocrotonate (R03966, EC 5.3.2.6). Catalysed by 4-oxalocrotonate tautomerase: D782_2115, D782_2807.
3-Oxoadipate => 3-Oxoadipyl-CoA. Succinyl-CoA + 3-Oxoadipate <=> Succinate + 3-Oxoadipyl-CoA (R02990, EC 2.8.3.6). Catalysed by 3-oxoadipate CoA-transferase, alpha subunit: D782_2083; 3-oxoadipate CoA-transferase, beta subunit: D782_2084.
3-Oxoadipyl-CoA => Succinyl-CoA + Acetyl-CoA. Succinyl-CoA + Acetyl-CoA <=> CoA + 3-Oxoadipyl-CoA (R00829, EC 2.3.1.16, 2.3.1.174). Catalysed by acetyl-CoA acyltransferase: D782_1325, D782_4310; 3-oxoadipyl-CoA thiolase: D782_2085.
3,4-Dihydroxybenzoate => 3-Carboxy-cis,cis-muconate. 3,4-Dihydroxybenzoate + Oxygen <=> 3-Carboxy-cis,cis-muconate (R01631, EC 1.13.11.3). Catalysed by protocatechuate 3,4-dioxygenase, alpha subunit: D782_2304; protocatechuate 3,4-dioxygenase, beta subunit: D782_2303.
3-Carboxy-cis,cis-muconate => 2-Carboxy-2,5-dihydro-5-oxofuran-2-acetate. 2-Carboxy-2,5-dihydro-5-oxofuran-2-acetate <=> 3-Carboxy-cis,cis-muconate (R03307, EC 5.5.1.2). Catalysed by 3-carboxy-cis,cis-muconate cycloisomerase: D782_2086.
2-Carboxy-2,5-dihydro-5-oxofuran-2-acetate <=> 2-Oxo-2,3-dihydrofuran-5-acetate. 2-Carboxy-2,5-dihydro-5-oxofuran-2-acetate <=> 2-Oxo-2,3-dihydrofuran-5-acetate + CO2 (R03470, EC 4.1.1.44). Catalysed by 4-carboxymuconolactone decarboxylase: D782_2088, D782_4419.
4-Hydroxybenzoate <=> 3,4-Dihydroxybenzoate. 4-Hydroxybenzoate + Oxygen + NADPH + H+ <=> 3,4-Dihydroxybenzoate + NADP+ + H2O (R01298, EC 1.14.13.2). Catalysed by p-hydroxybenzoate 3-monooxygenase: D782_3906.
3-Hydroxypimeloyl-CoA => 3-Oxopimeloyl-CoA. 3-Hydroxypimeloyl-CoA + NAD+ <=> 3-Oxopimeloyl-CoA + NADH + H+ (R05305, EC 1.1.1.35). Catalysed by 3-hydroxyacyl-CoA dehydrogenase / enoyl-CoA hydratase / 3-hydroxybutyryl-CoA epimerase: 3-hydroxyacyl-CoA dehydrogenase (D782_1326); 3-hydroxyacyl-CoA dehydrogenase / enoyl-CoA hydratase / 3-hydroxybutyryl-CoA epimerase / enoyl-CoA isomerase: D782_4309.
3-Oxopimeloyl-CoA => Glutaryl-CoA. 3-Oxopimeloyl-CoA + CoA <=> Glutaryl-CoA + Acetyl-CoA (R05586, EC 2.3.1.16). Catalysed by acetyl-CoA acyltransferase: D782_1325, D782_4310.
Crotonoyl-CoA => (S)-3-Hydroxybutanoyl-CoA. (S)-3-Hydroxybutanoyl-CoA <=> Crotonoyl-CoA + H2O (R03026, EC 4.2.1.17). Catalysed by enoyl-CoA hydratase: D782_2327; 3-hydroxyacyl-CoA dehydrogenase / enoyl-CoA hydratase / 3-hydroxybutyryl-CoA epimerase: 3-hydroxyacyl-CoA dehydrogenase; 3-hydroxyacyl-CoA dehydrogenase / enoyl-CoA hydratase / 3-hydroxybutyryl-CoA epimerase / enoyl-CoA isomerase: D782_4309.
(S)-3-Hydroxybutanoyl-CoA => Acetoacetyl-CoA. (S)-3-Hydroxybutanoyl-CoA + NADP+ <=> Acetoacetyl-CoA + NADPH + H+ (R01976, EC 1.1.1.157). Catalysed by 3-hydroxybutyryl-CoA dehydrogenase: D782_2325.
Acetoacetyl-CoA => Acetyl-CoA. 2 Acetyl-CoA <=> CoA + Acetoacetyl-CoA (R00238, EC 2.3.1.16, 2.3.1.9). Catalysed by acetyl-CoA C-acetyltransferase: D782_0858; acetyl-CoA acyltransferase: D782_1325, D782_4310.
3-Hydroxybenzoate => 2,5-Dihydroxybenzoate. 3-Hydroxybenzoate + Oxygen + NADH + H+ <=> 2,5-Dihydroxybenzoate + NAD+ + H2O (R02589, EC 1.14.13.24). Catalysed by 3-hydroxybenzoate 6-monooxygenase: D782_1486.
Benzoate => (1R,6S)-1,6-Dihydroxycyclohexa-2,4-diene-1-carboxylate. Benzoate + NADH + H+ + Oxygen <=> (1R,6S)-1,6-Dihydroxycyclohexa-2,4-diene-1-carboxylate + NAD+ (R05621, EC 1.14.12.10). Catalysed by benzoate/toluate 1,2-dioxygenase subunit alpha: D782_2130; benzoate/toluate 1,2-dioxygenase subunit beta: D782_2131; benzoate/toluate 1,2-dioxygenase reductase component: D782_2132.
(1R,6S)-1,6-Dihydroxycyclohexa-2,4-diene-1-carboxylate => Catechol. (1R,6S)-1,6-Dihydroxycyclohexa-2,4-diene-1-carboxylate + NAD+ <=> Catechol + NADH + CO2 + H+ (R00813, EC 1.3.1.25). Catalysed by dihydroxycyclohexadiene carboxylate dehydrogenase: D782_2133.
Benzoate => (1R,6S)-1,6-Dihydroxycyclohexa-2,4-diene-1-carboxylate. Benzoate + NADPH + H+ + Oxygen <=> (1R,6S)-1,6-Dihydroxycyclohexa-2,4-diene-1-carboxylate + NADP+ (R05622, EC 1.14.12.10). Catalysed by benzoate/toluate 1,2-dioxygenase subunit alpha: D782_2130; benzoate/toluate 1,2-dioxygenase subunit beta: D782_2131; benzoate/toluate 1,2-dioxygenase reductase component: D782_2132.

## Modules complete in this genome
Benzoate degradation, benzoate => catechol / methylbenzoate => methylcatechol (M00551)
Catechol ortho-cleavage, catechol => 3-oxoadipate (M00568)
